A KEGG organism pathway
Organism: Tolypothrix sp. PCC 7601 (Prokaryotes > Bacteria > Cyanobacteriota > Tolypothrix)
Derived from the reference map by orthology, which does not show that the pathway is active here.
Only part of this genome's gene assignments is listed here.

Reactions:
  5-Oxopentanoate <=> Glutarate. 5-Oxopentanoate + NAD+ + H2O <=> Glutarate + NADH + H+ (R02401, EC 1.2.1.20). Catalysed by succinate-semialdehyde dehydrogenase / glutarate-semialdehyde dehydrogenase: HG267_18470.
  (S)-2-Hydroxyglutarate => 2-Oxoglutarate. (S)-2-Hydroxyglutarate + Quinone <=> 2-Oxoglutarate + Hydroquinone (R12217, EC 1.1.5.13). Catalysed by (S)-2-hydroxyglutarate dehydrogenase: lhgO (HG267_20300).
  Enzyme N6-(dihydrolipoyl)lysine => Enzyme N6-(lipoyl)lysine. Enzyme N6-(dihydrolipoyl)lysine + NAD+ <=> Enzyme N6-(lipoyl)lysine + NADH + H+ (R07618, EC 1.8.1.4). Catalysed by dihydrolipoyl dehydrogenase: lpdA (HG267_21495).
  (S)-5-Amino-3-oxohexanoic acid => Acetoacetate + L-3-Aminobutyryl-CoA. (S)-5-Amino-3-oxohexanoic acid + Acetyl-CoA <=> L-3-Aminobutyryl-CoA + Acetoacetate (R10564, EC 2.3.1.247). Catalysed by 3-keto-5-aminohexanoate cleavage enzyme: HG267_00240.
  4-Trimethylammoniobutanal => 4-Trimethylammoniobutanoate. 4-Trimethylammoniobutanal + NAD+ + H2O <=> 4-Trimethylammoniobutanoate + NADH + H+ (R03283, EC 1.2.1.3). Catalysed by aldehyde dehydrogenase (NAD+): HG267_27455.

Name of this pathway: Lysine degradation - Tolypothrix sp. PCC 7601
KEGG pathway toi00310
Class: Metabolism > Amino acid metabolism
